One subsystem of gapfilled_cpd00037_c0 (C-CoMP-STC/GEM-mit1002), a genome-scale metabolic model of an organism or community that the file does not name: 11 reactions and 12 genes.
The model file names no subsystems; reactions are grouped by the subsystem or pathway that their identifiers have in BiGG, VMH, KEGG or MetaCyc, so a group may be only a fragment of its pathway.

1. L-Tyrosine:2-oxoglutarate aminotransferase, EC 2.6.1.1, 2.6.1.5, 2.6.1.57
   2-Oxoglutarate + L-Tyrosine <-> L-Glutamate + p-hydroxyphenylpyruvate  (cytosol)
   Genes: 2548 or 2073 or 2183

2. 4-Hydroxyphenylpyruvate:oxygen oxidoreductase (hydroxylating,decarboxylating), EC 1.13.11.27
   O2 + p-hydroxyphenylpyruvate -> CO2 + Homogentisate  (cytosol)
   Genes: 1490

3. chorismate pyruvate-lyase (4-hydroxybenzoate-forming), EC 4.1.3.40
   Chorismate -> Pyruvate + 4-Hydroxybenzoate  (cytosol)
   Genes: 64

4. solanesyl-diphosphate:4-hydroxybenzoate nonaprenyltransferase, EC 2.5.1.39
   4-Hydroxybenzoate + Solanesyl diphosphate -> PPi + H+ + Nonaprenyl-4-hydroxybenzoate  (cytosol)
   Genes: 65

5. all-trans-octaprenyl-diphosphate:4-hydroxybenzoate 3-octaprenyltransferase, EC 2.5.1.-, 2.5.1.39
   4-Hydroxybenzoate + Farnesylfarnesylgeraniol -> PPi + H+ + 3-Octaprenyl-4-hydroxybenzoate  (cytosol)
   Genes: 65

6. 3-octaprenyl-4-hydroxybenzoate carboxy-lyase, EC 4.1.1.-
   H+ + 3-Octaprenyl-4-hydroxybenzoate -> CO2 + 2-Octaprenylphenol  (cytosol)
   Genes: 3497

7. rxn03394, EC 1.14.13.-
   NADPH + O2 + H+ + 2-Octaprenylphenol -> H2O + NADP + 2-Octaprenyl-6-hydroxyphenol  (cytosol)
   Genes: 2881

8. S-adenosyl-L-methionine:3-(all-trans-octaprenyl)benzene-1,2-diol 2-O-methyltransferase, EC 2.1.1.222
   S-Adenosyl-L-methionine + 2-Octaprenyl-6-hydroxyphenol <-> S-Adenosyl-homocysteine + H+ + 2-Octaprenyl-6-methoxyphenol  (cytosol)
   Genes: 3656 or 2109 or 3656 or 2109

9. 3-demethylubiquinone-9 3-o-methyltransferase, EC 2.1.1.64
   S-Adenosyl-L-methionine + 2-Octaprenyl-3-methyl-5-hydroxy-6-methoxy-1,4-benzoquinone <-> S-Adenosyl-homocysteine + H+ + Ubiquinone-8  (cytosol)
   Genes: 3656 or 2109 or 3656 or 2109

10. rxn03396, EC 1.14.13.-
   NADPH + O2 + 2-Octaprenyl-6-methoxyphenol -> H2O + NADP + H+ + 2-Octaprenyl-6-methoxy-1,4-benzoquinone  (cytosol)
   Genes: 2882

11. 2-Octaprenyl-3-methyl-6-methoxy-1,4-benzoquinone ,NADPH2:oxygen oxidoreductase, EC 1.14.13.-
   NADPH + O2 + H+ + 2-Octaprenyl-3-methyl-6-methoxy-1,4-benzoquinone -> H2O + NADP + 2-Octaprenyl-3-methyl-5-hydroxy-6-methoxy-1,4-benzoquinone  (cytosol)
   Genes: 1428

Subsystem: Ubiquinone and other terpenoid-quinone biosynthesis